Cardiolipin Biosynthesis CL(18:2(9Z,12Z)/18:0/20:3(11Z,14Z,17Z)/18:4(6Z,9Z,12Z,15Z)) (SMP0217311)

Organism: Homo sapiens
Category: Metabolite Pathway / Metabolic

Description
Cardiolipin (CL) is an important component of the inner mitochondrial membrane where it constitutes about 20% of the total lipid composition. It is essential for the optimal function of numerous enzymes that are involved in mitochondrial energy metabolism (Wikipedia). Cardiolipin biosynthesis occurs mainly in the mitochondria, but there also exists an alternative synthesis route for CDP-diacylglycerol that takes place in the endoplasmic reticulum. This second route may supplement this pathway. All membrane-localized enzymes are coloured dark green in the image. First, dihydroxyacetone phosphate (or glycerone phosphate) from glycolysis is used by the cytosolic enzyme glycerol-3-phosphate dehydrogenase [NAD(+)] to synthesize sn-glycerol 3-phosphate. Second, the mitochondrial outer membrane enzyme glycerol-3-phosphate acyltransferase esterifies an acyl-group to the sn-1 position of sn-glycerol 3-phosphate to form 1-acyl-sn-glycerol 3-phosphate (lysophosphatidic acid or LPA). Third, the enzyme 1-acyl-sn-glycerol-3-phosphate acyltransferase converts LPA into phosphatidic acid (PA or 1,2-diacyl-sn-glycerol 3-phosphate) by esterifying an acyl-group to the sn-2 position of the glycerol backbone. PA is then transferred to the inner mitochondrial membrane to continue cardiolipin synthesis. Fourth, magnesium-dependent phosphatidate cytidylyltransferase catalyzes the conversion of PA into CDP-diacylglycerol. Fifth, CDP-diacylglycerol--glycerol-3-phosphate 3-phosphatidyltransferase synthesizes phosphatidylglycerophosphate (PGP). Sixth, phosphatidylglycerophosphatase and protein-tyrosine phosphatase dephosphorylates PGP to form phosphatidylglycerol (PG). Last, cardiolipin synthase catalyzes the synthesis of cardiolipin by transferring a phosphatidyl group from a second CDP-diacylglycerol to PG. It requires a divalent metal cation cofactor.

References
PMID 16678169, PMID 21173190, PMID 22409430, PMID 18238778, PMID 16460752, PMID 24549054, PMID 7772607, PMID 14702039, PMID 17974005